1-D-2-2s-3 (bnsb-lab-iith/NAViFluX): genome-scale metabolic model of Aspergillus fumigatus Af293
File kbase_aspergillus_model.mat in the GitHub repository bnsb-lab-iith/NAViFluX.

The model has 1352 reactions, 962 metabolites and 705 genes. Metabolites by compartment: cytosol 480, extracellular space 196, mitochondrion 173, er 64, lp 22, compartment p 13, nucleus 7, Golgi apparatus 4, vacuole 3.
The model file names no subsystems; reactions are grouped by the subsystem or pathway that their identifiers have in BiGG, VMH, KEGG or MetaCyc, so a group may be only a fragment of its pathway.

Subsystems (reactions, genes):
- Transport: 319, 2
- Reactions with no subsystem: 276, 261
- Exchange and demand reactions: 182, 0
- Purine metabolism: 49, 47
- Alanine, aspartate and glutamate metabolism: 25, 31
- Glycine, serine and threonine metabolism: 25, 29
- Glycolysis / Gluconeogenesis: 24, 37
- Arginine and proline metabolism: 23, 24
- Fructose and mannose metabolism: 22, 31
- Phenylalanine, tyrosine and tryptophan biosynthesis: 22, 18
- Pyrimidine metabolism: 22, 17
- Valine, leucine and isoleucine biosynthesis: 16, 13
- Citrate cycle (TCA cycle): 16, 17
- One carbon pool by folate: 15, 7
- Glycerophospholipid metabolism: 14, 19
- Cysteine and methionine metabolism: 14, 20
- Pyruvate metabolism: 13, 15
- Folate biosynthesis: 12, 11
- Pentose and glucuronate interconversions: 12, 15
- Pentose phosphate pathway: 12, 17
- Starch and sucrose metabolism: 11, 33
- Steroid biosynthesis: 11, 18
- Lysine biosynthesis: 11, 6
- Histidine metabolism: 10, 8
- Porphyrin and chlorophyll metabolism: 10, 10
- Amino sugar and nucleotide sugar metabolism: 9, 20
- Glutathione metabolism: 9, 21
- Nicotinate and nicotinamide metabolism: 9, 10
- Glycerolipid metabolism: 8, 19
- Thiamine metabolism: 8, 9
- Phenylalanine metabolism: 7, 20
- Terpenoid backbone biosynthesis: 7, 7
- Tyrosine metabolism: 7, 12
- Glyoxylate and dicarboxylate metabolism: 6, 12
- Lysine degradation: 6, 4
- Pantothenate and CoA biosynthesis: 6, 8
- beta-Alanine metabolism: 6, 6
- Riboflavin metabolism: 6, 10
- Sulfur metabolism: 6, 7
- Synthesis and degradation of ketone bodies: 5, 7
- Fatty Acid Degradation: 5, 6
- Tryptophan metabolism: 5, 8
- Fatty acid biosynthesis: 4, 5
- Taurine and hypotaurine metabolism: 4, 4
- Benzoate degradation: 4, 2
- Methane metabolism: 4, 11
- Propanoate metabolism: 4, 3
- Valine, leucine and isoleucine degradation: 4, 3
- Carbon fixation in photosynthetic organisms: 3, 4
- Streptomycin biosynthesis: 3, 9
- Inositol phosphate metabolism: 3, 7
- Ubiquinone and other terpenoid-quinone biosynthesis: 3, 6
- Biosynthesis of siderophore group nonribosomal peptides: 2, 2
- superpathway of branched chain amino acid biosynthesis: 2, 1
- adenosylcobalamin biosynthesis II (aerobic): 2, 1
- beta-alanine biosynthesis II: 2, 3
- Vitamin B6 metabolism: 2, 2
- Ascorbate and aldarate metabolism: 1, 0
- mannitol degradation II: 1, 0
- glycine betaine biosynthesis IV (from glycine): 1, 0
- superpathway of purine nucleotides de novo biosynthesis II: 1, 0
- Aminobenzoate degradation: 1, 0
- D-glucuronate degradation II: 1, 0
- alpha-Linolenic acid metabolism: 1, 2
- Biotin metabolism: 1, 2
- C5-Branched dibasic acid metabolism: 1, 4
- Cyanoamino acid metabolism: 1, 2
- Fatty acid elongation: 1, 1
- superpathway of chorismate metabolism: 1, 2
- sedoheptulose bisphosphate bypass: 1, 1
- pyruvate fermentation to ethanol II: 1, 3
- pyruvate fermentation to acetate and lactate I: 1, 5
- superpathway of hexitol degradation (bacteria): 1, 1
- Carbon fixation pathways in prokaryotes: 1, 1
- pentose phosphate pathway (oxidative branch) I: 1, 1
- Phenylpropanoid biosynthesis: 1, 17
- trehalose biosynthesis I: 1, 7
- Selenocompound metabolism: 1, 2
- Sphingolipid metabolism: 1, 1
- superpathway of ergosterol biosynthesis I: 1, 1
- itaconate degradation: 1, 4
- Glycosphingolipid biosynthesis - ganglio series: 1, 1

Biomass reaction Biomass pseudoreaction: 17.7369 H2O + 17.7369 ATP + 0.428 Carbohydrate + 0.099 Lipid + 0.3 protein + 0.006 deoxyribonucleic acids + 0.037 ribonucleic acids + 0.066 Cofactor => 17.7369 phosphate + 17.7369 ADP + biomass